118 (SBRG/bigg_models): Cofactor and Prosthetic Group Biosynthesis (part 2 of 2)
Organism: an organism or community that the file does not name
226 reactions and 191 genes.

110. Oxygen Independent coproporphyrinogen-III oxidase (CPPPGO2), EC 1.3.98.3, 1.3.99.22
   2 S-Adenosyl-L-methionine + Coproporphyrinogen III => Protoporphyrinogen IX + 2 5'-Deoxyadenosine + 2 CO2 + 2 L-Methionine  (cytosol)
   Genes: B21_03701

111. O-Phospho-4-hydroxy-L-threonine:2-oxoglutarate aminotransferase (OHPBAT), EC 2.6.1.52
   2-Oxo-3-hydroxy-4-phosphobutanoate + L-Glutamate <=> 2-Oxoglutarate + O-Phospho-4-hydroxy-L-threonine  (cytosol)
   Genes: B21_00918

112. 2-succinyl-5-enolpyruvyl-6-hydroxy-3-cyclohexene-1-carboxylate synthase (SEPHCHCS), EC 2.2.1.9
   Isochorismate + 2-Oxoglutarate + H+ => CO2 + 2-succinyl-5-enolpyruvyl-6-hydroxy-3-cyclohexene-1-carboxylate  (cytosol)
   Genes: B21_02150

113. 2-succinyl-6-hydroxy-2,4-cyclohexadiene 1-carboxylate synthase (SHCHCS3), EC 4.2.99.20
   2-succinyl-5-enolpyruvyl-6-hydroxy-3-cyclohexene-1-carboxylate => Pyruvate + 2-Succinyl-6-hydroxy-2,4-cyclohexadiene-1-carboxylate  (cytosol)
   Genes: B21_02149

114. O-succinylbenzoate-CoA synthase (SUCBZS), EC 4.2.1.113
   2-Succinyl-6-hydroxy-2,4-cyclohexadiene-1-carboxylate => H2O + o-Succinylbenzoate  (cytosol)
   Genes: B21_02147

115. O-succinylbenzoate-CoA ligase (SUCBZL), EC 6.2.1.26
   o-Succinylbenzoate + ATP + Coenzyme A => AMP + O-Succinylbenzoyl-CoA + Diphosphate  (cytosol)
   Genes: B21_02146

116. 1,4-dihydroxy-2-napthoyl-CoA synthase (DHNCOAS)
   H+ + O-Succinylbenzoyl-CoA => H2O + 1,4-dihydroxy-2-napthoyl-CoA  (cytosol)
   Genes: B21_02148

117. 1,4-dihydroxy-2-napthoyl-CoA thioesterase (DHNCOAT)
   1,4-dihydroxy-2-napthoyl-CoA + H2O => Coenzyme A + 1,4-Dihydroxy-2-naphthoate + H+  (cytosol)
   Genes: B21_00685

118. Naphthoate synthase (NPHS), EC 4.1.3.36
   O-Succinylbenzoyl-CoA => Coenzyme A + 1,4-Dihydroxy-2-naphthoate  (cytosol)
   Genes: ECBD_1396

119. 4-Hydroxy-L-threonine synthase (4HTHRS), EC 4.2.3, 4.2.3.1
   O-Phospho-4-hydroxy-L-threonine + H2O => Phosphate + 4-Hydroxy-L-threonine  (cytosol)
   Genes: B21_00004

120. 4-Hydroxy-L-threonine kinase (4HTHRK), EC 2.7.1
   ATP + 4-Hydroxy-L-threonine => ADP + O-Phospho-4-hydroxy-L-threonine + H+  (cytosol)
   Genes: ECBD_3615

121. 4-amino-2-methyl-5-phosphomethylpyrimidine synthetase (AMPMS2)
   H2O + Nicotinamide adenine dinucleotide + 5-amino-1-(5-phospho-D-ribosyl)imidazole => 2 Formate + 4-Amino-2-methyl-5-phosphomethylpyrimidine + Nicotinamide adenine dinucleotide - reduced + 3 H+  (cytosol)
   Genes: B21_03824

122. Phosphomethylpyrimidine kinase (PMPK), EC 2.7.4.7
   ATP + 4-Amino-2-methyl-5-phosphomethylpyrimidine => ADP + 2-Methyl-4-amino-5-hydroxymethylpyrimidine diphosphate  (cytosol)
   Genes: B21_01995

123. 2-Methyl-4-amino-5-hydroxymethylpyrimidine diphosphatase (2MAHMP)
   H2O + 2-Methyl-4-amino-5-hydroxymethylpyrimidine diphosphate => 4-Amino-2-methyl-5-phosphomethylpyrimidine + H+ + Phosphate  (cytosol)
   Genes: B21_00402 or B21_01140

124. Aspartate 1-decarboxylase (ASP1DC), EC 4.1.1.11, 4.1.1.15
   H+ + L-Aspartate => CO2 + beta-Alanine  (cytosol)
   Genes: B21_00129

125. Pantothenate synthase (PANTS), EC 6.3.2.1
   ATP + beta-Alanine + (R)-Pantoate => AMP + Diphosphate + (R)-Pantothenate + H+  (cytosol)
   Genes: B21_00131

126. Pantothenate kinase (PNTK), EC 2.7.1.33
   ATP + (R)-Pantothenate => H+ + ADP + D-4'-Phosphopantothenate  (cytosol)
   Genes: B21_03808

127. Phosphopantothenate-cysteine ligase (PPNCL2), EC 6.3.2.5
   L-Cysteine + CTP + D-4'-Phosphopantothenate => CMP + N-((R)-4-Phosphopantothenoyl)-L-cysteine + Diphosphate + H+  (cytosol)
   Genes: B21_03448

128. Phosphopantothenoylcysteine decarboxylase (PPCDC), EC 4.1.1.36
   N-((R)-4-Phosphopantothenoyl)-L-cysteine + H+ => Pantetheine 4'-phosphate + CO2  (cytosol)
   Genes: B21_03448

129. Pantetheine-phosphate adenylyltransferase (PTPATi), EC 2.7.7.3
   ATP + Pantetheine 4'-phosphate + H+ => Dephospho-CoA + Diphosphate  (cytosol)
   Genes: B21_03443

130. Dephospho-CoA kinase (DPCOAK), EC 2.7.1.24
   Dephospho-CoA + ATP => ADP + H+ + Coenzyme A  (cytosol)
   Genes: B21_00102

131. Triphosphoribosyl-dephospho-CoA synthase (TPRDCOAS), EC 2.4.2.52
   ATP + Dephospho-CoA => Adenine + 2'-(5''-triphosphoribosyl)-3'-dephospho-CoA  (cytosol)
   Genes: B21_00570

132. L-aspartate oxidase (ASPO3)
   L-Aspartate + Ubiquinone-8 => Ubiquinol-8 + H+ + Iminoaspartate  (cytosol)
   Genes: B21_02432

133. Quinolinate synthase (QULNS), EC 2.5.1.72
   Iminoaspartate + Dihydroxyacetone phosphate => Phosphate + 2 H2O + Quinolinate  (cytosol)
   Genes: B21_00692

134. Nicotinate-nucleotide diphosphorylase (carboxylating) (NNDPR), EC 2.4.2.19
   5-Phospho-alpha-D-ribose 1-diphosphate + 2 H+ + Quinolinate => Diphosphate + Nicotinate D-ribonucleotide + CO2  (cytosol)
   Genes: B21_00107

135. Nicotinate-nucleotide dimethylbenzimidazole phosphoribosyltransferase (NNDMBRT), EC 2.4.2.21
   5,6-Dimethylbenzimidazole + Nicotinate D-ribonucleotide => Nicotinate + N1-(5-Phospho-alpha-D-ribosyl)-5,6-dimethylbenzimidazole + H+  (cytosol)
   Genes: B21_01889

136. Alpha-ribazole 5-phosphate phosphatase (RZ5PP), EC 3.1.3.73
   N1-(5-Phospho-alpha-D-ribosyl)-5,6-dimethylbenzimidazole + H2O => N1-(alpha-D-ribosyl)-5,6-dimethylbenzimidazole + Phosphate  (cytosol)
   Genes: B21_00596

137. Adenosylcobalamin 5'-phosphate synthase (ADOCBLS), EC 2.7.8.26
   Adenosine-GDP-cobinamide + N1-(alpha-D-ribosyl)-5,6-dimethylbenzimidazole => H+ + GMP + Adenosylcobalamin  (cytosol)
   Genes: B21_01890

138. Cob(I)alamin adenosyltransferase (CBLAT), EC 2.5.1.17
   ATP + Cob(I)alamin + H+ <=> Inorganic triphosphate + Adenosylcobalamin  (cytosol)
   Genes: B21_01256

139. Cobinamide adenyltransferase (CBIAT), EC 2.5.1.17
   ATP + Cobinamide + H+ <=> Adenosyl cobinamide + Inorganic triphosphate  (cytosol)
   Genes: B21_01256

140. Adenosyl cobinamide kinase (ADOCBIK), EC 2.7.1.156
   ATP + Adenosyl cobinamide => ADP + H+ + Adenosyl cobinamide phosphate  (cytosol)
   Genes: B21_01891

141. Adenosyl cobinamide phosphate guanyltransferase (ACBIPGT), EC 2.7.7.62
   Adenosyl cobinamide phosphate + H+ + GTP => Diphosphate + Adenosine-GDP-cobinamide  (cytosol)
   Genes: B21_01891

142. Adenosylcobalamin phosphate synthase (ADOCBLPS)
   N1-(5-Phospho-alpha-D-ribosyl)-5,6-dimethylbenzimidazole + Adenosine-GDP-cobinamide => GMP + Adenosylcobalamin-phosphate + H+  (cytosol)
   Genes: ECBD_1657

143. Adenosylcobalamin phosphate phosphatase (ADOCBLPP)
   Adenosylcobalamin-phosphate [cytosol] + H2O [periplasm] => Adenosylcobalamin [cytosol] + Phosphate [periplasm]
   Genes: ECBD_3013

144. Nicotinic acid mononucleotide pyrophosphorylase (NAMNPP), EC 6.3.4.21
   ATP + Nicotinate + 5-Phospho-alpha-D-ribose 1-diphosphate + H2O => ADP + Phosphate + Diphosphate + Nicotinate D-ribonucleotide  (cytosol)
   Genes: B21_00942

145. L-aspartate oxidase (ASPO4)
   L-Aspartate + Menaquinone 8 => Menaquinol 8 + Iminoaspartate + H+  (cytosol)
   Genes: B21_02432

146. L-aspartate oxidase (ASPO5), EC 1.5.99
   L-Aspartate + Fumarate => Succinate + Iminoaspartate + H+  (cytosol)
   Genes: B21_02432

147. L-aspartate oxidase (ASPO6), EC 1.4.3.16
   L-Aspartate + O2 => Hydrogen peroxide + H+ + Iminoaspartate  (cytosol)
   Genes: B21_02432

148. Chorismate pyruvate lyase (CHRPL), EC 4.1.3.40
   chorismate => 4-Hydroxybenzoate + Pyruvate  (cytosol)
   Genes: B21_03871

149. Cyclic pyranopterin monophosphate synthase (CPMPS), EC 4.1.99.18
   H2O + GTP => Diphosphate + cyclic pyranopterin monophosphate  (cytosol)
   Genes: B21_00765 and B21_00767

150. 3,4-Dihydroxy-2-butanone-4-phosphate synthase (DB4PS), EC 4.1.99.12
   D-Ribulose 5-phosphate => 3,4-dihydroxy-2-butanone 4-phosphate + Formate + H+  (cytosol)
   Genes: B21_02863

151. Riboflavin synthase (RBFSa), EC 2.5.1.78, 2.5.1.9
   4-(1-D-Ribitylamino)-5-aminouracil + 3,4-dihydroxy-2-butanone 4-phosphate => Phosphate + 6,7-Dimethyl-8-(1-D-ribityl)lumazine + 2 H2O  (cytosol)
   Genes: B21_01623

152. Riboflavin synthase (RBFSb), EC 2.5.1.9
   2 6,7-Dimethyl-8-(1-D-ribityl)lumazine => 4-(1-D-Ribitylamino)-5-aminouracil + Riboflavin  (cytosol)
   Genes: B21_00367

153. Flavin reductase (FLVR), EC 1.5.1.30, 1.5.1.41
   Riboflavin + Nicotinamide adenine dinucleotide phosphate - reduced + H+ => Nicotinamide adenine dinucleotide phosphate + Reduced riboflavin  (cytosol)
   Genes: B21_03684 or (B21_02571 and B21_02572)

154. Flavin reductase (NAD) (FLVRx), EC 1.5.1.36, 1.5.1.41
   Riboflavin + H+ + Nicotinamide adenine dinucleotide - reduced => Reduced riboflavin + Nicotinamide adenine dinucleotide  (cytosol)
   Genes: B21_03684

155. Riboflavin kinase (RBFK), EC 2.7.1.26
   Riboflavin + ATP => FMN + H+ + ADP  (cytosol)
   Genes: B21_00028

156. FMN adenylyltransferase (FMNAT), EC 2.7.7.2
   ATP + FMN + H+ => Flavin adenine dinucleotide oxidized + Diphosphate  (cytosol)
   Genes: B21_00028

157. FMN reductase (FMNRx), EC 1.5.1.-, 1.5.1.36, 1.5.1.39
   FMN + H+ + Nicotinamide adenine dinucleotide - reduced => Nicotinamide adenine dinucleotide + Reduced FMN  (cytosol)
   Genes: B21_00948 or B21_03684

158. FMN reductase (FMNRx2), EC 1.5.1.-, 1.5.1.38, 1.5.1.39
   FMN + Nicotinamide adenine dinucleotide phosphate - reduced + H+ => Nicotinamide adenine dinucleotide phosphate + Reduced FMN  (cytosol)
   Genes: B21_03684 or B21_00948 or (B21_02571 and B21_02572)

159. 2,3-dihydroxybenzoylserine hydrolase (DHBSH)
   H2O + 2,3-dihydroxybenzoylserine => 2,3-Dihydroxybenzoate + L-Serine  (cytosol)

160. 2,3-dihydro-2,3-dihydroxybenzoate dehydrogenase (DHBD), EC 1.3.1.28
   Nicotinamide adenine dinucleotide + 2,3-Dihydro-2,3-dihydroxybenzoate <=> H+ + 2,3-Dihydroxybenzoate + Nicotinamide adenine dinucleotide - reduced  (cytosol)
   Genes: B21_00552

161. 2,3-dihydroxybenzoate adenylate synthase (DHBS), EC 2.7.7.58
   ATP + H+ + 2,3-Dihydroxybenzoate => Diphosphate + (2,3-Dihydroxybenzoyl)adenylate  (cytosol)
   Genes: B21_00550

162. Enterochelin synthase (ENTCS)
   3 L-seryl-AMP + 3 (2,3-Dihydroxybenzoyl)adenylate => 6 AMP + Enterochelin + 9 H+  (cytosol)
   Genes: B21_00538

163. (L-seryl)adenylate synthase (SERASr)
   ATP + H+ + L-Serine <=> L-seryl-AMP + Diphosphate  (cytosol)
   Genes: B21_00542

164. 1-Deoxy-D-xylulose kinase (DXYLK), EC 2.7.1
   ATP + 1-deoxy-D-xylulose => ADP + 1-deoxy-D-xylulose 5-phosphate + H+  (cytosol)
   Genes: B21_03367

165. Erythrose 4-phosphate dehydrogenase (E4PD), EC 1.2.1.72
   Nicotinamide adenine dinucleotide + D-Erythrose 4-phosphate + H2O <=> 4-Phospho-D-erythronate + 2 H+ + Nicotinamide adenine dinucleotide - reduced  (cytosol)
   Genes: B21_02721 or B21_01736

166. Erythronate 4-phosphate (4per) dehydrogenase (PERD), EC 1.1.1.290
   4-Phospho-D-erythronate + Nicotinamide adenine dinucleotide <=> H+ + Nicotinamide adenine dinucleotide - reduced + 2-Oxo-3-hydroxy-4-phosphobutanoate  (cytosol)
   Genes: B21_02205

167. FAD reductase (FADRx), EC 1.5.1.36, 1.5.1.37, 1.5.1.45
   Flavin adenine dinucleotide oxidized + H+ + Nicotinamide adenine dinucleotide - reduced => Nicotinamide adenine dinucleotide + Flavin adenine dinucleotide reduced  (cytosol)
   Genes: B21_03684

168. FAD reductase (FADRx2), EC 1.5.1.30, 1.5.1.45
   Flavin adenine dinucleotide oxidized + Nicotinamide adenine dinucleotide phosphate - reduced + H+ => Nicotinamide adenine dinucleotide phosphate + Flavin adenine dinucleotide reduced  (cytosol)
   Genes: B21_02571 and B21_02572

169. GDP diphosphokinase (GDPDPK), EC 2.7.6.5
   ATP + GDP => AMP + Guanosine 3',5'-bis(diphosphate) + H+  (cytosol)
   Genes: B21_02591 or B21_03459

170. Guanosine-3',5'-bis(diphosphate) 3'-diphosphatase (PPGPPDP), EC 3.1.7.2
   H2O + Guanosine 3',5'-bis(diphosphate) => GDP + Diphosphate  (cytosol)
   Genes: B21_03459

171. Glutathione hydralase (periplasmic) (GTHRDHpp), EC 3.4.19, 3.4.19.13
   Reduced glutathione + H2O => Cys-Gly + L-Glutamate  (periplasm)
   Genes: B21_03249

172. GTP cyclohydrolase I (GTPCI), EC 3.5.4.16
   GTP + H2O => 2-Amino-4-hydroxy-6-(erythro-1,2,3-trihydroxypropyl)dihydropteridine triphosphate + Formate + H+  (cytosol)
   Genes: B21_02041

173. 6-carboxy-5,6,7,8-tetrahydropterin synthase (CPH4S), EC 4.1.2.50
   2-Amino-4-hydroxy-6-(erythro-1,2,3-trihydroxypropyl)dihydropteridine triphosphate + H2O => Acetaldehyde + Inorganic triphosphate + H+ + 6-carboxy-5,6,7,8-tetrahydropterin  (cytosol)
   Genes: B21_02573

174. 7-deaza-7-carboxyguanine synthase (CDGS), EC 4.3.99.3
   H+ + 6-carboxy-5,6,7,8-tetrahydropterin => Ammonium + 7-deaza-7-carboxyguanine  (cytosol)

175. 7-cyano-7-carbaguanine synthase (CCGS), EC 6.3.4.20
   ATP + 7-deaza-7-carboxyguanine + Ammonium => 7-cyano-7-carbaguanine + H2O + ADP + H+ + Phosphate  (cytosol)
   Genes: B21_00400

176. 7-cyano-7-deazaguanine reductase (CDGR), EC 1.7.1.13
   7-cyano-7-carbaguanine + 3 H+ + 2 Nicotinamide adenine dinucleotide phosphate - reduced => 2 Nicotinamide adenine dinucleotide phosphate + 7-aminomethyl-7-deazaguanine  (cytosol)
   Genes: B21_02601

177. Dihydroneopterin triphosphate 2'-epimerase (DHPTPE), EC 5.1.99.
   2-Amino-4-hydroxy-6-(erythro-1,2,3-trihydroxypropyl)dihydropteridine triphosphate <=> dihydromonapterin-triphosphate  (cytosol)
   Genes: B21_02188

178. Dihydroneopterin triphosphate pyrophosphatase (DNTPPA), EC 3.6.1.67
   2-Amino-4-hydroxy-6-(erythro-1,2,3-trihydroxypropyl)dihydropteridine triphosphate + H2O => Dihydroneopterin monophosphate + Diphosphate + H+  (cytosol)
   Genes: B21_00099 or B21_01824

179. Dihydroneopterin monophosphate dephosphorylase (DNMPPA), EC 3.6.1, 3.6.1.-
   H2O + Dihydroneopterin monophosphate => Phosphate + Dihydroneopterin  (cytosol)

180. Dihydroneopterin aldolase reversible (DHNPA2r), EC 4.1.2.25
   Dihydroneopterin <=> 6-hydroxymethyl dihydropterin + Glycolaldehyde  (cytosol)
   Genes: B21_02878

181. 6-hydroxymethyl-dihydropterin pyrophosphokinase (HPPK2), EC 2.7.6.3
   ATP + 6-hydroxymethyl dihydropterin => AMP + 6-hydroxymethyl-dihydropterin pyrophosphate + H+  (cytosol)
   Genes: B21_00140

182. Dihydroneopterin epimerase (DHNPTE)
   Dihydroneopterin <=> Dihydromonapterin  (cytosol)
   Genes: B21_02878

183. Dihydromonapterin reductase (DHMPTR)
   Dihydromonapterin + H+ + Nicotinamide adenine dinucleotide phosphate - reduced => Nicotinamide adenine dinucleotide phosphate + Tetrahydromonapterin  (cytosol)
   Genes: B21_01565

184. GTP cyclohydrolase II (25drapp) (GTPCII2), EC 3.5.4.25
   GTP + 3 H2O => 2,5-Diamino-6-(ribosylamino)-4-(3H)-pyrimidinone 5'-phosphate + Formate + Diphosphate + 2 H+  (cytosol)
   Genes: B21_01265

185. Diaminohydroxyphosphoribosylaminopryrimidine deaminase (25drapp) (DHPPDA2), EC 3.5.4.26
   2,5-Diamino-6-(ribosylamino)-4-(3H)-pyrimidinone 5'-phosphate + H2O + H+ => Ammonium + 5-Amino-6-(5'-phosphoribosylamino)uracil  (cytosol)
   Genes: B21_00366

186. 5-amino-6-(5-phosphoribosylamino)uracil reductase (APRAUR), EC 1.1.1.193
   5-Amino-6-(5'-phosphoribosylamino)uracil + Nicotinamide adenine dinucleotide phosphate - reduced + H+ => 5-Amino-6-(5'-phosphoribitylamino)uracil + Nicotinamide adenine dinucleotide phosphate  (cytosol)
   Genes: B21_00366

187. Pyrimidine phosphatase (PMDPHT), EC 3.1.3.-, 3.1.3.104
   5-Amino-6-(5'-phosphoribitylamino)uracil + H2O => 4-(1-D-Ribitylamino)-5-aminouracil + Phosphate  (cytosol)

188. GTP diphosphokinase (GTPDPK), EC 2.7.6.5
   ATP + GTP => AMP + Guanosine 3'-diphosphate 5'-triphosphate + H+  (cytosol)
   Genes: B21_02591

189. Guanosine 3'-diphosphate 5'-triphosphate 3'-diphosphatase (GDPTPDP), EC 3.1.7.2
   Guanosine 3'-diphosphate 5'-triphosphate + H2O => GTP + Diphosphate  (cytosol)
   Genes: B21_03459

190. Guanosine-5'-triphosphate,3'-diphosphate diphosphatase (GTPDPDP), EC 3.6.1.11, 3.6.1.40
   Guanosine 3'-diphosphate 5'-triphosphate + H2O => Guanosine 3',5'-bis(diphosphate) + H+ + Phosphate  (cytosol)
   Genes: B21_03606

191. Hydroxyethylthiazole kinase (HETZK), EC 2.7.1.50
   ATP + 4-Methyl-5-(2-hydroxyethyl)-thiazole => 4-Methyl-5-(2-phosphoethyl)-thiazole + ADP + H+  (cytosol)
   Genes: B21_01996

192. Hydroxymethylpyrimidine kinase (ATP) (HMPK1), EC 2.7.1.49
   ATP + 4-Amino-5-hydroxymethyl-2-methylpyrimidine => ADP + H+ + 4-Amino-2-methyl-5-phosphomethylpyrimidine  (cytosol)
   Genes: B21_01995 or B21_02279

193. Isochorismate synthase (ICHORS), EC 5.4.4.2
   chorismate <=> Isochorismate  (cytosol)
   Genes: B21_02151

194. Isochorismatase (ICHORT), EC 3.3.2.1
   Isochorismate + H2O => 2,3-Dihydro-2,3-dihydroxybenzoate + Pyruvate  (cytosol)
   Genes: B21_00551

195. ICHORSi
   chorismate => Isochorismate  (cytosol)
   Genes: B21_00549

196. Lipoate-ATP adenylate transferase (LIPATPT), EC 2.7.7.63, 6.3.1.20
   ATP + Lipoate => lipoyl-AMP + Diphosphate  (cytosol)
   Genes: B21_04227

197. Lipoyl-adenylate protein ligase (LIPAMPL)
   lipoyl-AMP => lipoate (protein bound) + AMP  (cytosol)
   Genes: B21_04227

198. Lipoyl(octanoyl) transferase (LIPOCT)
   H+ + Octanoyl-ACP (n-C8:0ACP) => acyl carrier protein + octanoate (protein bound)  (cytosol)
   Genes: B21_00588

199. Malonyl-CoA methyltransferase (MALCOAMT)
   Malonyl-CoA + S-Adenosyl-L-methionine => S-Adenosyl-L-homocysteine + malonyl-CoA methyl ester  (cytosol)
   Genes: B21_00761

200. 3-Oxo-glutaryl-[ACP] methyl ester synthase (OGMEACPS)
   Malonyl-[acyl-carrier protein] + H+ + malonyl-CoA methyl ester => Coenzyme A + 3-Oxo-glutaryl-[acyl-carrier protein] methyl ester + CO2  (cytosol)
   Genes: B21_01095

201. 3-Oxo-glutaryl-[ACP] methyl ester reductase (OGMEACPR)
   H+ + 3-Oxo-glutaryl-[acyl-carrier protein] methyl ester + Nicotinamide adenine dinucleotide phosphate - reduced => Nicotinamide adenine dinucleotide phosphate + 3-Hydroxyglutaryl-[acyl-carrier protein] methyl ester  (cytosol)
   Genes: B21_01097

202. 3-Oxo-glutaryl-[ACP] methyl ester dehydratase (OGMEACPD), EC 4.2.1.59
   3-Hydroxyglutaryl-[acyl-carrier protein] methyl ester => Enoylglutaryl-[acyl-carrier protein] methyl ester + H2O  (cytosol)
   Genes: B21_00177

203. Enoylglutaryl-[ACP] methyl ester reductase (EGMEACPR), EC 1.3.1.10
   Enoylglutaryl-[acyl-carrier protein] methyl ester + Nicotinamide adenine dinucleotide phosphate - reduced + H+ => Nicotinamide adenine dinucleotide phosphate + Glutaryl-[acyl-carrier protein] methyl ester  (cytosol)
   Genes: B21_01276

204. 3-Oxo-pimeloyl-[ACP] methyl ester synthase (OPMEACPS)
   Malonyl-[acyl-carrier protein] + H+ + Glutaryl-[acyl-carrier protein] methyl ester => acyl carrier protein + 3-Oxo-pimeloyl-[acyl-carrier protein] methyl ester + CO2  (cytosol)
   Genes: B21_02208

205. 3-Oxo-pimeloyl-[ACP] methyl ester reductase (OPMEACPR)
   Nicotinamide adenine dinucleotide phosphate - reduced + 3-Oxo-pimeloyl-[acyl-carrier protein] methyl ester + H+ => Nicotinamide adenine dinucleotide phosphate + 3-Hydroxypimeloyl-[acyl-carrier protein] methyl ester  (cytosol)
   Genes: B21_01097

206. 3-Oxo-pimeloyl-[ACP] methyl ester dehydratase (OPMEACPD), EC 4.2.1.59
   3-Hydroxypimeloyl-[acyl-carrier protein] methyl ester => H2O + Enoylpimeloyl-[acyl-carrier protein] methyl ester  (cytosol)
   Genes: B21_00177

207. Enoylpimeloyl-[ACP] methyl ester reductase (EPMEACPR), EC 1.3.1.10
   Nicotinamide adenine dinucleotide phosphate - reduced + Enoylpimeloyl-[acyl-carrier protein] methyl ester + H+ => Nicotinamide adenine dinucleotide phosphate + Pimeloyl-[acyl-carrier protein] methyl ester  (cytosol)
   Genes: B21_01276

208. Pimeloyl-[ACP] methyl ester esterase (PMEACPE), EC 3.1.1.85
   H2O + Pimeloyl-[acyl-carrier protein] methyl ester => Pimeloyl-[acyl-carrier protein] + Methanol  (cytosol)
   Genes: B21_03216

209. 3-methyl-2-oxobutanoate hydroxymethyltransferase (MOHMT), EC 2.1.2.11
   H2O + 3-Methyl-2-oxobutanoate + 5,10-Methylenetetrahydrofolate => 2-Dehydropantoate + 5,6,7,8-Tetrahydrofolate  (cytosol)
   Genes: B21_00132

210. 2-dehydropantoate 2-reductase (DPR), EC 1.1.1.169
   Nicotinamide adenine dinucleotide phosphate - reduced + H+ + 2-Dehydropantoate => Nicotinamide adenine dinucleotide phosphate + (R)-Pantoate  (cytosol)
   Genes: B21_00377 or B21_03601

211. NAD diphosphatase (NADDP), EC 3.6.1.22, 3.6.1.9
   Nicotinamide adenine dinucleotide + H2O => AMP + 2 H+ + NMN  (cytosol)
   Genes: B21_03826 or B21_02272

212. Nicotinamide-nucleotide adenylyltransferase (NMNAT), EC 2.7.7.1, 2.7.7.18
   ATP + H+ + NMN => Nicotinamide adenine dinucleotide + Diphosphate  (cytosol)
   Genes: B21_04231 or B21_00597

213. Nicotinamide-nucleotide amidase (NMNDA), EC 3.5.1.42
   H2O + NMN => Ammonium + Nicotinate D-ribonucleotide  (cytosol)

214. NMN nucleosidase (NMNN), EC 3.2.2.14
   NMN + H2O => Nicotinamide + alpha-D-Ribose 5-phosphate + H+  (cytosol)

215. Nicotinamidase (NNAM), EC 3.5.1.19
   Nicotinamide + H2O => Nicotinate + Ammonium  (cytosol)
   Genes: B21_01725

216. NAD kinase (NADK), EC 2.7.1.23
   ATP + Nicotinamide adenine dinucleotide => ADP + Nicotinamide adenine dinucleotide phosphate + H+  (cytosol)
   Genes: B21_02467

217. NAD nucleosidase (NADN), EC 3.2.2.5, 3.2.2.6, 3.5.1.-
   Nicotinamide adenine dinucleotide + H2O => Nicotinamide + H+ + ADPribose  (cytosol)

218. NADP phosphatase (NADPPPS), EC 3.1.3.-, 3.1.3.1, 3.1.3.2
   H2O + Nicotinamide adenine dinucleotide phosphate => Nicotinamide adenine dinucleotide + Phosphate  (cytosol)

219. NAD synthase (nh3) (NADS1), EC 6.3.1.5, 6.3.5.1
   ATP + Ammonium + Deamino-NAD+ => AMP + Nicotinamide adenine dinucleotide + Diphosphate + H+  (cytosol)
   Genes: B21_01697

220. Octanoate non-lipoylated apo domain ligase (OCTNLL)
   ATP + octanoate (n-C8:0) + H+ => AMP + Diphosphate + octanoate (protein bound)  (cytosol)
   Genes: B21_04227

221. Thiamine kinase (TMK), EC 2.7.1.89
   Thiamin + ATP => ADP + H+ + Thiamin monophosphate  (cytosol)
   Genes: B21_01110

222. Tyrosine lyase (TYRL), EC 4.1.99.19
   Nicotinamide adenine dinucleotide phosphate - reduced + S-Adenosyl-L-methionine + L-Tyrosine => p-Cresol + dehydroglycine + L-Methionine + 5'-Deoxyadenosine + Nicotinamide adenine dinucleotide phosphate + H+  (cytosol)
   Genes: B21_03820

223. Biotin sulfoxide reductase (BSORx)
   H+ + Nicotinamide adenine dinucleotide - reduced + d-biotin d-sulfoxide => Biotin + Nicotinamide adenine dinucleotide + H2O  (cytosol)
   Genes: ECBD_0186

224. Nmn hydrolysis (NMNR), EC 3.1.3.-, 3.1.3.5
   NMN + H2O => Phosphate + N-Ribosylnicotinamide  (extracellular)
   Genes: ECBD_0964

225. Ribosylnicotinamide kinase (RNMK), EC 2.7.1.22
   ATP + N-Ribosylnicotinamide => ADP + H+ + NMN  (cytosol)
   Genes: ECBD_3630

226. Biotin sulfoxide reductase (BSORy), EC 1.-.-.-
   Nicotinamide adenine dinucleotide phosphate - reduced + H+ + d-biotin d-sulfoxide => Nicotinamide adenine dinucleotide phosphate + H2O + Biotin  (cytosol)
   Genes: ECBD_0186